One subsystem of KBase model GCF_000007265.1, a genome-scale metabolic model of Streptococcus agalactiae 2603V/R: 6 reactions and 7 genes.
The model file names no subsystems; reactions are grouped by the subsystem or pathway that their identifiers have in BiGG, VMH, KEGG or MetaCyc, so a group may be only a fragment of its pathway.

1. dTTP:alpha-D-glucose-1-phosphate thymidylyltransferase, EC 2.7.7.24
   Glucose-1-phosphate + TTP ⇌ PPi + dTDPglucose  (cytosol)
   Genes: SAG1200
   KEGG R02328

2. dTDPglucose 4,6-hydro-lyase, EC 4.2.1.46
   dTDPglucose → H2O + dTDP-4-oxo-6-deoxy-D-glucose  (cytosol)
   Genes: SAG1416 and SAG1198
   KEGG R06513

3. dTDP-4-dehydro-6-deoxy-D-glucose 3,5-epimerase, EC 5.1.3.13
   dTDP-4-oxo-6-deoxy-D-glucose ⇌ dTDP-4-oxo-L-rhamnose  (cytosol)
   Genes: SAG1199
   KEGG R06514

4. dTDP-6-deoxy-L-mannose:NADP+ 4-oxidoreductase, EC 1.1.1.133
   NADP + dTDP-rhamnose ⇌ NADPH + H+ + dTDP-4-oxo-L-rhamnose  (cytosol)
   Genes: SAG1424
   KEGG R02777

5. 1D-myo-Inositol 3-phosphate phosphohydrolase, EC 3.1.3.25
   H2O + Inositol 3-phosphate → Phosphate + L-Inositol  (cytosol)
   Genes: SAG0994
   KEGG R01187

6. ATP:D-glucose 6-phosphotransferase, EC 2.7.1.1, 2.7.1.2
   ATP + D-Glucose ⇌ ADP + H+ + D-glucose-6-phosphate  (cytosol)
   Genes: SAG0471
   KEGG R00299

Subsystem: Streptomycin biosynthesis